The Consensus Genome-Scale Metabolic Model of Yeast (hongzhonglu/digital_cell_course), a genome-scale metabolic model of Saccharomyces cerevisiae S288C: subsystems with one or two reactions

- H+ + L-alanine + pimeloyl-CoA => 8-amino-7-oxononanoate + CO2 + CoA in the cytoplasm. 8-amino-7-oxononanoate synthase, no gene assigned. PMID 16269718. model.S(601,77) curated (PR #222)
- ATP + biotin + H+ => biotinyl-5'-AMP + diphosphate in the cytoplasm. biotin-[acetyl-CoA-carboxylase] ligase (EC 6.3.4.-, 6.3.4.10, 6.3.4.11, 6.3.4.15, 6.3.4.9), encoded by BPL1 [YDL141W]. PMID 9688262.
Subsystem: Biotin metabolism

- (R)-carnitine + acetyl-CoA => CoA + O-acetylcarnitine in the peroxisome. carnitine O-acetyltransferase (EC 2.3.1.7), encoded by CAT2 [YML042W].
- CoA + O-acetylcarnitine => (R)-carnitine + acetyl-CoA in the mitochondrion. carnitine O-acetyltransferase (EC 2.3.1.7), encoded by CAT2 [YML042W].
Subsystem: Carnitine metabolism

- dihydroxyacetone phosphate => methylglyoxal + phosphate in the cytoplasm. methylglyoxal synthase, no gene assigned.
Subsystem: Propanoate metabolism

- 2 H+ + 2 superoxide => hydrogen peroxide + oxygen in the mitochondrion. superoxide:superoxide oxidoreductase (EC 1.15.1.1), encoded by SOD2 [YHR008C]. added after new annotation (PR #142) | rxnDirection curated (PR #227)
- 2 H+ + 2 superoxide => hydrogen peroxide + oxygen in the cytoplasm. superoxide:superoxide oxidoreductase (EC 1.15.1.1), encoded by SOD1 [YJR104C]. added after new annotation (PR #142) | rxnDirection curated (PR #227)
Subsystem: Superoxide metabolism

- Zn(2+) [mitochondrion] <=> Zn(2+) [vacuole]. Zinc transporter YKE4, encoded by ZRC1 [YMR243C] or COT1 [YOR316C]. added after new annotation (PR #142)
Subsystem: Transport [m, v]

- fumarate + H+ + NADH => NAD + succinate in the mitochondrion. succinate:NAD+ oxidoreductase (EC 1.3.1.6), encoded by OSM1 [YJR051W]. added after new annotation (PR #142) | rxnDirection curated (PR #227)
Subsystem: Cellular response to anaerobic conditions

- 2 H2O + NAD + D-Glucuronolactone => 3 H+ + NADH + D-Glucarate in the cytoplasm. D-Glucuronolactone:NAD+ oxidoreductase (EC 1.2.1.3), encoded by HFD1 [YMR110C]. added after new annotation (PR #142) | rxnDirection curated (PR #227)
- H2O + NAD + 4-Trimethylammoniobutanal <=> 2 H+ + NADH + 4-Trimethylammoniobutanoate in the cytoplasm. 4-Trimethylammoniobutanal:NAD+ 1-oxidoreductase; 4-Trimethylammoniobutanal:NAD+ oxidoreductase (EC 1.2.1.3), encoded by HFD1 [YMR110C]. added after new annotation (PR #142) | model.S(601,3658) curated (PR #222)
Subsystem: Ascorbate and aldarate metabolism

- H2O + NAD + 2-trans,6-trans-Farnesal <=> 2 H+ + NADH + Farnesoic acid in the cytoplasm. farnesal:NAD+ oxidoreductase (EC 1.2.1.3), encoded by HFD1 [YMR110C]. added after new annotation (PR #142) | model.S(601,3668) curated (PR #222)
Subsystem: Insect hormone biosynthesis

- H2O + cysteamine S-phosphate => phosphate + cysteamine in the cytoplasm. alkaline phosphatase (EC 3.1.3.-), no gene assigned. added after the Biolog update (PR #149); rhea:37251;cysteamine S-phosphate_P Source
- oxygen + cysteamine => H+ + hypotaurine in the cytoplasm. Cysteamine:oxygen oxidoreductase (EC 1.13.11.19), no gene assigned. added after the Biolog update (PR #149); rhea:14409;cysteamine S-phosphate_P Source
Subsystem: Taurine and hypotaurine metabolism